Fatty Acid Metabolism in an organism or community that the file does not name
Subsystem of SRR9206439.asm1 (Gibbons-Lab/2021_microbiome_course_data), a genome-scale metabolic model of an organism or community that the file does not name. It holds 59 reactions and 12 genes.
The model file names no subsystems; reactions are grouped by the subsystem or pathway that their identifiers have in BiGG, VMH, KEGG or MetaCyc, so a group may be only a fragment of its pathway.

reaction | equation | compartment | EC | gene rule | PMID
3 hydroxyacyl CoA dehydratase  3 hydroxynonanoyl CoA | H2O + Nona 2 enoyl CoA ⇌ 3 Hydroxynonanoyl CoA | cytosol | - | k141_81_22 | -
3 hydroxyacyl CoA dehydrogenase  3 oxononaryl CoA | 3 Hydroxynonanoyl CoA + NAD+ → 3 Oxononanoyl CoA + H+ + NADH | cytosol | - | k141_31_67 | -
3 hydroxyacyl CoA dehydratase  3 hydroxy 6 acetylthiohexanoyl CoA | 6 acetylthiohex 2 enoyl CoA + H2O ⇌ 3 Hydroxy 6 acetylthiohexanoyl CoA | cytosol | - | k141_81_22 | -
3 hydroxyacyl CoA dehydrogenase  3 oxo 6acetylthiohexanoyl CoA | 3 Hydroxy 6 acetylthiohexanoyl CoA + NAD+ → 3 Oxo 6 acetylthiohexanoyl CoA + H+ + NADH | cytosol | - | k141_31_67 | -
3 hydroxyacyl CoA dehydratase  3 hydroxy  11Z  octadecenyl CoA | 3 hydroxy 11Z octadecenyl CoA ⇌ H2O + Trans cis octadeca 2 11 dienoyl CoA | cytosol | - | k141_81_22 | -
Acyl CoA dehydrogenase  vaccenyl CoA | FAD + Vaccenyl coenzyme A ⇌ FADH2 + Trans cis octadeca 2 11 dienoyl CoA | cytosol | - | - | -
3 hydroxyacyl CoA dehydratase  3 hydroxy  7Z  tetradecenyl CoA | S 3 hydroxy 7Z tetradecenyl CoA ⇌ H2O + Trans cis tetradeca 2 7 dienoyl CoA | cytosol | - | k141_81_22 | -
3 hydroxyacyl CoA dehydratase  3 hydroxy  5Z  dodedecenyl CoA | S 3 hydroxy 5Z dodedecenyl CoA ⇌ Trans cis dodedeca 2 5 dienoyl CoA + H2O | cytosol | - | k141_81_22 | -
3 hydroxyacyl CoA dehydratase  3 hydroxy  5Z  tetradecenyl CoA | 3-hydroxy-(5Z)-dodecenoyl-CoA ⇌ H2O + Trans cis tetradeca 2 5 dienoyl CoA | cytosol | - | k141_81_22 | -
3 hydroxyacyl CoA dehydratase  3 hydroxy  5Z 8Z  tetradec dienyl CoA | S 3 hydroxy 5Z 8Z tetradecedienyl CoA ⇌ H2O + Trans cis cis tetradec 2 5 8 trienoyl CoA | cytosol | - | k141_81_22 | -
3 hydroxyacyl CoA dehydratase  3 hydroxy  6Z  dodedecenyl CoA | S 3 hydroxy 6Z dodedecenyl CoA ⇌ Trans cis dodedec 2 6 dienoyl CoA + H2O | cytosol | - | k141_81_22 | -
3 hydroxyacyl CoA dehydratase  3 hydroxy  4Z  decenyl CoA | 3 Hydroxy 4Z decenoyl CoA ⇌ 2 trans 4 cis decadienoyl CoA + H2O | cytosol | - | k141_81_22 | -
Linoleoyl-CoA hydrolase (18:2(9Z,12Z)) | H2O + Linoleic coenzyme A → CoA + H+ + Linoleic acid (all cis C18:2) n-6 | cytosol | 3.1.2.2 | - | -
Fatty acid  CoA ligase  tetradecenoate | ATP + CoA + Tetradecenoate (n-C14:1) → AMP + Diphosphate + Tetradecenoyl-CoA (n-C14:1CoA) | cytosol | 6.2.1.3 | k141_106_48 or k141_78_148 or k141_92_23 or k141_92_53 | -
Fatty acid CoA ligase  octadecenoate transport via vectoral Co A coupling | ATP [cytosol] + CoA [cytosol] + H+ [periplasm] + Vaccenic acid [periplasm] → AMP [cytosol] + H+ [cytosol] + Diphosphate [cytosol] + Vaccenyl coenzyme A [cytosol] | several | - | k141_2_76 or k141_92_23 | -
Palmitoyl Coenzyme A Hydrolase | H2O + Vaccenyl coenzyme A → CoA + H+ + Vaccenic acid | cytosol | - | - | -
Fatty acid  CoA ligase  hexanoate | ATP + CoA + Hexanoate (n-C6:0) → AMP + Hexanoyl-CoA (n-C6:0CoA) + Diphosphate | cytosol | - | k141_92_23 | -
Fatty acid  CoA ligase  heptanoate transport via vectoral Co A coupling | ATP [cytosol] + CoA [cytosol] + H+ [periplasm] + Heptanoate [periplasm] → AMP [cytosol] + H+ [cytosol] + Heptanoyl-COA [cytosol] + Diphosphate [cytosol] | several | - | k141_2_76 or k141_92_23 | -
Acyl CoA dehydrogenase  heptanoyl CoA | FAD + Heptanoyl-COA + 2 H+ ⇌ FADH2 + Hep 2 enoyl CoA | cytosol | - | - | -
3 hydroxyacyl CoA dehydratase  3 hydroxyheptanoyl CoA | H2O + Hep 2 enoyl CoA ⇌ 3 Hydroxyheptanoyl CoA | cytosol | - | k141_81_22 | -
3 hydroxyacyl CoA dehydrogenase   3 oxoheptaryl CoA | 3 Hydroxyheptanoyl CoA + NAD+ → 3 oxoheptanoyl CoA + H+ + NADH | cytosol | - | k141_31_67 | -
Acetyl CoA C acyltransferase  3 oxoheptaryl CoA | 3 oxoheptanoyl CoA + CoA → Acetyl-CoA + Pentanoyl-CoA | cytosol | - | - | -
Fatty acid synthase  n C80   lumped reaction | Acetyl-CoA + 8 H+ + 3 Malonyl CoA + 6 NADPH → 3 CO2 + 4 CoA + 2 H2O + 6 NADP+ + Octanoate (n-C8:0) | cytosol | 2.3.1.85 | k141_2_93 | -
Fatty acid synthase  n C100 | 3 H+ + Malonyl CoA + 2 NADPH + Octanoate (n-C8:0) → CO2 + CoA + Decanoate (n-C10:0) + H2O + 2 NADP+ | cytosol | 2.3.1.85 | k141_2_93 | -
Fatty acid synthase  n C120 | Decanoate (n-C10:0) + 3 H+ + Malonyl CoA + 2 NADPH → CO2 + CoA + Dodecanoate (n-C12:0) + H2O + 2 NADP+ | cytosol | 2.3.1.85 | k141_2_93 | -
Fatty acid synthase  n C140 | Dodecanoate (n-C12:0) + 3 H+ + Malonyl CoA + 2 NADPH → CO2 + CoA + H2O + 2 NADP+ + Tetradecanoate (n-C14:0) | cytosol | 2.3.1.85 | k141_2_93 or k141_33_3 | -
Fatty acid synthase  n C160 | 3 H+ + Malonyl CoA + 2 NADPH + Tetradecanoate (n-C14:0) → CO2 + CoA + H2O + Hexadecanoate (n-C16:0) + 2 NADP+ | cytosol | 2.3.1.85 | k141_2_93 | -
Fatty acid synthase  n C180 | 3 H+ + Hexadecanoate (n-C16:0) + Malonyl CoA + 2 NADPH → CO2 + CoA + H2O + 2 NADP+ + Octadecanoate (n-C18:0) | cytosol | 2.3.1.85 | k141_2_93 | -
Fatty acid oxidation (octadecanoate) | ATP + 9 CoA + 8 FAD + 8 H2O + 8 NAD+ + Octadecanoate (n-C18:0) → 9 Acetyl-CoA + AMP + 8 FADH2 + 8 H+ + 8 NADH + Diphosphate | cytosol | - | - | -
Fatty acid synthase  n C181 | 4 H+ + Hexadecanoate (n-C16:0) + Malonyl CoA + 3 NADPH + O2 → CO2 + CoA + 3 H2O + 3 NADP+ + Octadecenoate (n-C18:1) | cytosol | - | k141_2_93 | -
Fatty acid synthase  n C161 | 4 H+ + Malonyl CoA + 3 NADPH + O2 + Tetradecanoate (n-C14:0) → CO2 + CoA + 3 H2O + Hexadecenoate (n-C16:1) + 3 NADP+ | cytosol | - | k141_2_93 | -
Long-Chain-Fatty-Acid Coenzyme A Ligase | ATP + CoA + Dodecanoate (n-C12:0) → AMP + Dodecanoyl-CoA (n-C12:0CoA) + Diphosphate | cytosol | - | k141_106_48 or k141_78_148 or k141_92_23 or k141_92_53 | -
Fatty acid CoA thioesterase  pentanoate | H2O + Pentanoyl-CoA → CoA + H+ + Pentanoate | cytosol | - | - | -
Fatty acid  CoA ligase  pentanoate | ATP + CoA + Pentanoate → AMP + Diphosphate + Pentanoyl-CoA | cytosol | - | k141_92_23 | -
Fatty acid CoA thioesterase  heptanoate | H2O + Heptanoyl-COA → CoA + H+ + Heptanoate | cytosol | - | - | -
Acyl-CoA synthetase (7:0) | ATP + CoA + Heptanoate → AMP + Heptanoyl-COA + Diphosphate | cytosol | - | k141_78_148 or k141_92_23 | -
Fatty acid  CoA ligase  Phenyl decanoate transport via vectoral Co A coupling | ATP [cytosol] + CoA [cytosol] + H+ [periplasm] + 10 Phenyldecanoic acid [periplasm] → AMP [cytosol] + H+ [cytosol] + Phenyl Decanoyl CoA Phe C100CoA [cytosol] + Diphosphate [cytosol] | several | - | k141_2_76 or k141_92_23 | -
Acyl CoA dehydrogenase  Phenyldecanoyl CoA | FAD + Phenyl Decanoyl CoA Phe C100CoA + 2 H+ ⇌ FADH2 + Phenyl deca 2 enoyl CoA | cytosol | - | k141_21_56 | -
Fatty acid  CoA ligase  Phenyl pentanoate transport via vectoral Co A coupling | ATP [cytosol] + CoA [cytosol] + H+ [periplasm] + 5 phenylvaleric acid [periplasm] → AMP [cytosol] + H+ [cytosol] + Diphosphate [cytosol] + Phenyl Pentanoyl CoA Phe C50CoA [cytosol] | several | - | k141_2_76 or k141_92_23 | -
Acyl CoA dehydrogenase  Phenylpentanoyl CoA | FAD + Phenyl Pentanoyl CoA Phe C50CoA + 2 H+ ⇌ FADH2 + Phenyl pent 2 enoyl CoA | cytosol | - | k141_21_56 | -
Fatty acid  CoA ligase  Phenyl hexanoate transport via vectoral Co A coupling | ATP [cytosol] + CoA [cytosol] + H+ [periplasm] + 6 Phenylhexanoic acid [periplasm] → AMP [cytosol] + H+ [cytosol] + Phenyl Hexanoyl CoA Phe C160CoA [cytosol] + Diphosphate [cytosol] | several | - | k141_2_76 or k141_92_23 | -
Acyl CoA dehydrogenase  Phenylhexanoyl CoA | FAD + Phenyl Hexanoyl CoA Phe C160CoA + 2 H+ ⇌ FADH2 + Phenyl hexa 2 enoyl CoA | cytosol | - | k141_21_56 | -
Fatty acid  CoA ligase  Phenyl heptanoate transport via vectoral Co A coupling | ATP [cytosol] + CoA [cytosol] + H+ [periplasm] + 7 Phenylheptanoic acid [periplasm] → AMP [cytosol] + H+ [cytosol] + Phenyl Heptanoyl CoA Phe C70CoA [cytosol] + Diphosphate [cytosol] | several | - | k141_2_76 or k141_92_23 | -
Acyl CoA dehydrogenase  Phenylheptanoyl CoA | FAD + Phenyl Heptanoyl CoA Phe C70CoA + 2 H+ ⇌ FADH2 + Phenyl hepta 2 enoyl CoA | cytosol | - | k141_21_56 | -
Fatty acid  CoA ligase  Phenyl octanoate transport via vectoral Co A coupling | ATP [cytosol] + CoA [cytosol] + H+ [periplasm] + 8 Phenyloctanoic acid [periplasm] → AMP [cytosol] + H+ [cytosol] + Phenyl Octanoyl CoA Phe C80CoA [cytosol] + Diphosphate [cytosol] | several | - | k141_2_76 or k141_92_23 | -
Acyl CoA dehydrogenase  Phenyloctanoyl CoA | FAD + Phenyl Octanoyl CoA Phe C80CoA + 2 H+ ⇌ FADH2 + Phenyl octa 2 enoyl CoA | cytosol | - | k141_21_56 | -
Fatty acid  CoA ligase  Phenyl nonanoate transport via vectoral Co A coupling | ATP [cytosol] + CoA [cytosol] + H+ [periplasm] + 9 Phenylnonanoic acid [periplasm] → AMP [cytosol] + H+ [cytosol] + Phenyl nonanoyl CoA Phe C90CoA [cytosol] + Diphosphate [cytosol] | several | - | k141_2_76 or k141_92_23 | -
Acyl CoA dehydrogenase  Phenylnonanoyl CoA | FAD + Phenyl nonanoyl CoA Phe C90CoA + 2 H+ ⇌ FADH2 + Phenyl nona 2 enoyl CoA | cytosol | - | k141_21_56 | -
3 hydroxyacyl CoA dehydrogenase  3 oxo  11Z  octadecenyl CoA | 3 hydroxy 11Z octadecenyl CoA + NAD+ → 3 oxo 11Z octadecenyl CoA + H+ + NADH | cytosol | - | k141_31_67 | -
Acetyl CoA C acyltransferase  cis hexadec 9 enoyl CoA | 3 oxo 11Z octadecenyl CoA + CoA → Acetyl-CoA + Hexadecenoyl-CoA (n-C16:1CoA) | cytosol | - | - | -
3 hydroxyacyl CoA dehydrogenase  3 oxo  7Z  tetradecenyl CoA | S 3 hydroxy 7Z tetradecenyl CoA + NAD+ → 3 oxo 7Z tetradecenyl CoA + H+ + NADH | cytosol | - | k141_31_67 | -
3 hydroxyacyl CoA dehydrogenase  3 oxo  5Z  dodedecenyl CoA | S 3 hydroxy 5Z dodedecenyl CoA + NAD+ → 3 oxo 5Z dodedecenyl CoA + H+ + NADH | cytosol | - | k141_31_67 | -
3 hydroxyacyl CoA dehydrogenase  3 oxo  5Z  tetradecenyl CoA | 3-hydroxy-(5Z)-dodecenoyl-CoA + NAD+ → 3 oxo 5Z tetradecenyl CoA + H+ + NADH | cytosol | - | k141_31_67 | -
3 hydroxyacyl CoA dehydrogenase  3 oxo  5Z 8Z  tetradec dienyl CoA | S 3 hydroxy 5Z 8Z tetradecedienyl CoA + NAD+ → 3 oxo 5Z 8Z tetradec dienyl CoA + H+ + NADH | cytosol | - | k141_31_67 | -
3 hydroxyacyl CoA dehydrogenase  3 oxo  6Z  dodedecenyl CoA | S 3 hydroxy 6Z dodedecenyl CoA + NAD+ → 3 oxo 6Z dodedecenyl CoA + H+ + NADH | cytosol | - | k141_31_67 | -
3 hydroxyacyl CoA dehydrogenase  3 oxo  4Z  decenyl CoA | 3 Hydroxy 4Z decenoyl CoA + NAD+ → 3 oxo 4Z decenoyl CoA + H+ + NADH | cytosol | - | k141_31_67 | -
Malonyl-CoA Decarboxylase cytoplasmic | H+ + Malonyl CoA → Acetyl-CoA + CO2 | cytosol | 4.1.1.9 | k141_57_33 and k141_94_96 | -
Fatty acid CoA thioesterase  nonanoate | H2O + Nonanoyl CoA → CoA + H+ + Nonanoate | cytosol | - | - | -
Fatty acid  CoA ligase  nonanoic acid | ATP + CoA + Nonanoate → AMP + Nonanoyl CoA + Diphosphate | cytosol | - | k141_92_23 | -